Path2Models BMID000000142244: Glutathione metabolism
Organism: Bacillus amyloliquefaciens subsp. plantarum UCMB5036
12 reactions and 8 genes.
The model assigns no subsystems; reactions are grouped by the KEGG pathway of their KEGG reaction, so a group may be only a fragment of its pathway. Arrows are two-way because the pipeline did not curate directions.

1. 6-phospho-D-gluconate:NADP+ 2-oxidoreductase (decarboxylating) (MNXR2793_i), EC 1.1.1.-, 1.1.1.44
   CO(2) + D-ribulose 5-phosphate(2-) + NADPH ⇌ 6-phosphonatooxy-D-gluconate + NADP(+)  (intracellular)
   Genes: BAM5036_2140

2. D-glucose-6-phosphate:NADP+ 1-oxidoreductase (MNXR2456_i), EC 1.1.1.49
   H(+) + 6-O-phosphono-D-glucono-1,5-lactone + NADPH ⇌ NADP(+) + beta-D-glucose 6-phosphate(2-)  (intracellular)
   Genes: BAM5036_2139

3. Isocitrate:NADP+ oxidoreductase (decarboxylating) (MNXR31729_i), EC 1.1.1.42
   CO(2) + 2-oxoglutarate + NADPH ⇌ NADP(+) + isocitrate(3-)  (intracellular)
   Genes: BAM5036_2557

4. S-adenosylmethioninamine:spermidine 3-aminopropyltransferase (MNXR4895_i), EC 2.5.1.16, 2.5.1.22
   H(+) + 5'-S-methyl-5'-thioadenosine + spermine(4+) ⇌ spermidine(3+) + S-adenosylmethioninaminium  (intracellular)
   Genes: BAM5036_3391

5. S-adenosylmethioninamine:putrescine 3-aminopropyltransferase (MNXR4892_i), EC 2.5.1.16
   H(+) + spermidine(3+) + 5'-S-methyl-5'-thioadenosine ⇌ putrescine + S-adenosylmethioninaminium  (intracellular)
   Genes: BAM5036_3391

6. S-adenosylmethioninamine:cadaverine 3-aminopropyltransferase (MNXR60752_i), EC 2.5.1.16
   H(+) + 5'-S-methyl-5'-thioadenosine + aminopropylcadaverine ⇌ S-adenosylmethioninaminium + cadaverine  (intracellular)
   Genes: BAM5036_3391

7. (5-Glutamyl)-peptide:amino-acid 5-glutamyltransferase (MNXR48635_i), EC 2.3.2.2
   H2O + R-S-Glutathione ⇌ H(+) + R-S-Cysteinylglycine + L-glutamate  (intracellular)
   Genes: BAM5036_1790 or BAM5036_3250

8. R04951 (MNXR15854_i), EC 3.4.11.1, 3.4.11.2, 3.4.11.23, 3.4.13.-
   H2O + R-S-Cysteinylglycine ⇌ S-alkyl-L-cysteine + glycine  (intracellular)
   Genes: BAM5036_2826

9. L-cysteinylglycine dipeptidase (MNXR718_i), EC 3.4.11.1, 3.4.11.2, 3.4.11.23, 3.4.13.-, 3.4.13.18, 3.4.13.3
   H2O + L-cysteinylglycine ⇌ glycine + L-cysteine zwitterion  (intracellular)
   Genes: BAM5036_2826

10. glutathione gamma-glutamylaminopeptidase (MNXR31648_i), EC 2.3.2.2, 3.4.11.4, 3.4.19.13
   H2O + glutathione ⇌ L-cysteinylglycine + L-glutamate  (intracellular)
   Genes: BAM5036_1790 or BAM5036_3250

11. glutathione:L-amino-acid 5-glutamyltransferase (MNXR54737_i), EC 2.3.2.2
   H(+) + an L-amino acid + glutathione ⇌ 5-L-glutamyl amino acid + L-cysteinylglycine  (intracellular)
   Genes: BAM5036_1790 or BAM5036_3250

12. glutathione:hydrogen-peroxide oxidoreductase (MNXR2828_i), EC 1.11.1.9
   hydrogen peroxide + 2 glutathione ⇌ glutathione disulfide(2-) + 2 H2O  (intracellular)
   Genes: BAM5036_1932